EMBL GEMs Bifidobacterium pseudolongum PV8 2: Histidine metabolism
Organism: Bifidobacterium pseudolongum PV8 2
10 reactions and 9 genes.
The model file names no subsystems; reactions are grouped by the subsystem or pathway that their identifiers have in BiGG, VMH, KEGG or MetaCyc, so a group may be only a fragment of its pathway.

1. Phosphoribosylpyrophosphate synthetase, EC 2.7.6.1
   ATP + Alpha-D-Ribose 5-phosphate <-> AMP + H+ + 5-Phospho-alpha-D-ribose 1-diphosphate  (cytosol)
   Genes: WP_051125531.1

2. ATP phosphoribosyltransferase, EC 2.4.2.17
   ATP + 5-Phospho-alpha-D-ribose 1-diphosphate -> Diphosphate + 1-(5-Phosphoribosyl)-ATP  (cytosol)
   Genes: WP_039171780.1

3. Phosphoribosyl-ATP pyrophosphatase, EC 3.6.1.31
   H2O + 1-(5-Phosphoribosyl)-ATP -> H+ + Diphosphate + 1-(5-Phosphoribosyl)-AMP  (cytosol)
   Genes: WP_022857478.1

4. Phosphoribosyl-AMP cyclohydrolase, EC 3.5.4.19
   H2O + 1-(5-Phosphoribosyl)-AMP -> 1-(5-Phosphoribosyl)-5-[(5-phosphoribosylamino)methylideneamino]imidazole-4-carboxamide  (cytosol)
   Genes: WP_022857470.1

5. 1-(5-phosphoribosyl)-5-[(5-phosphoribosylamino)methylideneamino)imidazole-4-carboxamide isomerase, EC 5.3.1.16
   1-(5-Phosphoribosyl)-5-[(5-phosphoribosylamino)methylideneamino]imidazole-4-carboxamide <-> 5-[(5-phospho-1-deoxyribulos-1-ylamino)methylideneamino]-1-(5-phosphoribosyl)imidazole-4-carboxamide  (cytosol)
   Genes: WP_022858036.1

6. Imidazole-glycerol-3-phosphate synthase, EC 4.1.3.-
   L-Glutamine + 5-[(5-phospho-1-deoxyribulos-1-ylamino)methylideneamino]-1-(5-phosphoribosyl)imidazole-4-carboxamide -> 5-Amino-1-(5-Phospho-D-ribosyl)imidazole-4-carboxamide + D-erythro-1-(Imidazol-4-yl)glycerol 3-phosphate + L-Glutamate + H+  (cytosol)
   Genes: WP_022857469.1

7. Imidazoleglycerol-phosphate dehydratase, EC 4.2.1.19
   D-erythro-1-(Imidazol-4-yl)glycerol 3-phosphate -> H2O + 3-(Imidazol-4-yl)-2-oxopropyl phosphate  (cytosol)
   Genes: WP_022858039.1

8. Histidinol-phosphate transaminase, EC 2.6.1.9
   L-Glutamate + 3-(Imidazol-4-yl)-2-oxopropyl phosphate -> 2-Oxoglutarate + L-Histidinol phosphate  (cytosol)
   Genes: WP_039172150.1

9. Histidinol-phosphatase, EC 3.1.3.15
   H2O + L-Histidinol phosphate -> L-Histidinol + Phosphate  (cytosol)

10. Histidinol dehydrogenase, EC 1.1.1.23
   H2O + L-Histidinol + 2 NAD+ -> 3 H+ + L-Histidine + 2 NADH  (cytosol)
   Genes: WP_033502252.1

Genes: WP_039171780.1, WP_033502252.1, WP_039172150.1, WP_022857469.1, WP_022858039.1, WP_022857470.1, WP_022857478.1, WP_022858036.1, WP_051125531.1